One subsystem of GCF_001718855.1 (allons42/eBiota), a genome-scale metabolic model of an organism or community that the file does not name: 57 reactions and 52 genes.
The model file names no subsystems; reactions are grouped by the subsystem or pathway that their identifiers have in BiGG, VMH, KEGG or MetaCyc, so a group may be only a fragment of its pathway.

reaction | equation | compartment | EC | gene rule | PMID
Acyl-CoA dehydrogenase (butanoyl-CoA) | Butanoyl-CoA + FAD ⇌ Crotonoyl-CoA + FADH2 | cytosol | 1.3.99.3 | WP_042588411.1 or WP_045567201.1 or WP_059716030.1 or WP_069269611.1 or WP_069269764.1 or WP_069270567.1 | -
3-hydroxyacyl-CoA dehydratase (3-hydroxybutanoyl-CoA) | (S)-3-Hydroxybutanoyl-CoA ⇌ Crotonoyl-CoA + H2O | cytosol | 4.2.1.55 | WP_042583036.1 or WP_059489075.1 or WP_059642248.1 or WP_059663739.1 or WP_060055011.1 or WP_060115535.1 or WP_069271073.1 or WP_069271396.1 | -
Acyl-CoA dehydrogenase (hexanoyl-CoA) | FAD + Hexanoyl-CoA (n-C6:0CoA) ⇌ FADH2 + Trans-Hex-2-enoyl-CoA | cytosol | 1.3.99.3 | WP_042588411.1 or WP_045567201.1 or WP_059716030.1 or WP_069269611.1 or WP_069269764.1 or WP_069270567.1 | -
3-hydroxyacyl-CoA dehydratase (3-hydroxyhexanoyl-CoA) | (S)-3-Hydroxyhexanoyl-CoA ⇌ H2O + Trans-Hex-2-enoyl-CoA | cytosol | 4.2.1.74 | WP_042583036.1 or WP_059489075.1 or WP_059663739.1 or WP_060055011.1 or WP_060115535.1 or WP_069271396.1 | -
Acyl-CoA dehydrogenase (octanoyl-CoA) | FAD + Octanoyl-CoA (n-C8:0CoA) ⇌ FADH2 + Trans-Oct-2-enoyl-CoA | cytosol | 1.3.99.3 | WP_045567201.1 or WP_059716030.1 or WP_069269611.1 or WP_069269764.1 or WP_069270567.1 | -
3-hydroxyacyl-CoA dehydratase (3-hydroxyoctanoyl-CoA) | (S)-3-Hydroxyoctanoyl-CoA ⇌ H2O + Trans-Oct-2-enoyl-CoA | cytosol | 4.2.1.74 | WP_042583036.1 or WP_059489075.1 or WP_059663739.1 or WP_060055011.1 or WP_060115535.1 or WP_069271396.1 | -
Acyl-CoA dehydrogenase (dodecanoyl-CoA) | Dodecanoyl-CoA (n-C12:0CoA) + FAD → Trans-Dodec-2-enoyl-CoA + FADH2 | cytosol | 1.3.99.3 | WP_045567201.1 or WP_059716030.1 or WP_069269611.1 or WP_069269764.1 or WP_069270567.1 | -
3-hydroxyacyl-CoA dehydratase (3-hydroxydodecanoyl-CoA) | (S)-3-Hydroxydodecanoyl-CoA ⇌ Trans-Dodec-2-enoyl-CoA + H2O | cytosol | 4.2.1.74 | WP_042583036.1 or WP_059489075.1 or WP_059663739.1 or WP_060055011.1 or WP_060115535.1 or WP_069271396.1 | -
Acyl-CoA dehydrogenase (tetradecanoyl-CoA) | FAD + Tetradecanoyl-CoA (n-C14:0CoA) ⇌ FADH2 + Trans-Tetradec-2-enoyl-CoA | cytosol | 1.3.99.3 | WP_045567201.1 or WP_059716030.1 or WP_069269611.1 or WP_069269764.1 or WP_069270567.1 | -
3-cis-2-trans-enoyl-CoA isomerase | Tetradecenoyl-CoA (n-C14:1CoA) ⇌ Trans-Tetradec-2-enoyl-CoA | cytosol | 5.3.3.8 | WP_059489075.1 or WP_059663739.1 or WP_060055011.1 or WP_060115535.1 or WP_069271396.1 or WP_069271743.1 | -
3-hydroxyacyl-CoA dehydratase (3-hydroxytetradecanoyl-CoA) | (S)-3-Hydroxytetradecanoyl-CoA ⇌ H2O + Trans-Tetradec-2-enoyl-CoA | cytosol | 4.2.1.74 | WP_042583036.1 or WP_059489075.1 or WP_059663739.1 or WP_060055011.1 or WP_060115535.1 or WP_069271396.1 | -
Acyl-CoA dehydrogenase (octadecanoyl-CoA) | FAD + Stearoyl-CoA (n-C18:0CoA) ⇌ FADH2 + Trans-Octadec-2-enoyl-CoA | cytosol | - | WP_045567201.1 or WP_059716030.1 or WP_069269611.1 or WP_069269764.1 or WP_069270567.1 | -
3-cis-2-trans-enoyl-CoA isomerase | Octadecenoyl-CoA (n-C18:1CoA) ⇌ Trans-Octadec-2-enoyl-CoA | cytosol | 5.3.3.8 | WP_059489075.1 or WP_059663739.1 or WP_060055011.1 or WP_060115535.1 or WP_069271396.1 or WP_069271743.1 | -
3-hydroxyacyl-CoA dehydratase (3-hydroxyoctadecanoyl-CoA) | (S)-3-Hydroxyoctadecanoyl-CoA ⇌ H2O + Trans-Octadec-2-enoyl-CoA | cytosol | 4.2.1.134 | WP_059489075.1 or WP_059663739.1 or WP_060055011.1 or WP_060115535.1 or WP_069271396.1 | -
3-cis-2-trans-enoyl-CoA isomerase | Hexadecenoyl-CoA (n-C16:1CoA) ⇌ Trans-Hexadec-2-enoyl-CoA | cytosol | 5.3.3.8 | WP_059489075.1 or WP_059663739.1 or WP_060055011.1 or WP_060115535.1 or WP_069271396.1 or WP_069271743.1 | -
Acyl-CoA dehydrogenase (hexadecanoyl-CoA) | FAD + Palmitoyl-CoA (n-C16:0CoA) ⇌ FADH2 + Trans-Hexadec-2-enoyl-CoA | cytosol | 1.3.99.3 | WP_045567201.1 or WP_059716030.1 or WP_069269611.1 or WP_069269764.1 or WP_069270567.1 | -
3-hydroxyacyl-CoA dehydratase (3-hydroxyhexadecanoyl-CoA) | (S)-3-Hydroxyhexadecanoyl-CoA ⇌ H2O + Trans-Hexadec-2-enoyl-CoA | cytosol | 4.2.1.74 | WP_042583036.1 or WP_059489075.1 or WP_059663739.1 or WP_060055011.1 or WP_060115535.1 or WP_069271396.1 | -
Acetyl-CoA C-acetyltransferase | 2 Acetyl-CoA ⇌ Acetoacetyl-CoA + CoA | cytosol | 2.3.1.9 | WP_059627159.1 or WP_060153905.1 or WP_069269544.1 or WP_069270224.1 or WP_069270243.1 or WP_069270548.1 or WP_069270693.1 or WP_069271719.1 | -
3-hydroxyacyl-CoA dehydrogenase (acetoacetyl-CoA) | Acetoacetyl-CoA + H+ + NADH ⇌ (S)-3-Hydroxybutanoyl-CoA + NAD+ | cytosol | 1.1.1.35 | WP_059713005.1 or WP_060055011.1 or WP_069270038.1 or WP_069271589.1 | -
3-hydroxyacyl-CoA dehydrogenase (acetoacetyl-CoA) | (S)-3-Hydroxybutanoyl-CoA + NAD+ → Acetoacetyl-CoA + H+ + NADH | cytosol | 1.1.1.35 | WP_059642248.1 or WP_060055011.1 or WP_060141783.1 or WP_069271743.1 | -
3-ketoacyl-CoA thiolase | Acetoacetyl-CoA + CoA → 2 Acetyl-CoA | cytosol | 2.3.1.9 | WP_069269586.1 | -
Acetyl-CoA C-acyltransferase (butanoyl-CoA) (r) | Acetyl-CoA + Butanoyl-CoA ⇌ 3-Oxohexanoyl-CoA + CoA | cytosol | 2.3.1.9 | WP_059627159.1 or WP_060153905.1 or WP_069270224.1 | -
3-hydroxyacyl-CoA dehydrogenase (3-oxohexanoyl-CoA) | 3-Oxohexanoyl-CoA + H+ + NADH ⇌ (S)-3-Hydroxyhexanoyl-CoA + NAD+ | cytosol | 1.1.1.35 | WP_059713005.1 or WP_060055011.1 or WP_069270038.1 or WP_069270534.1 or WP_069271589.1 | -
3-hydroxyacyl-CoA dehydrogenase (3-oxohexanoyl-CoA) | (S)-3-Hydroxyhexanoyl-CoA + NAD+ → 3-Oxohexanoyl-CoA + H+ + NADH | cytosol | 1.1.1.35 | WP_060055011.1 or WP_060141783.1 or WP_069271743.1 | -
Acetyl-CoA C-acyltransferase (hexanoyl-CoA) (r) | Acetyl-CoA + Hexanoyl-CoA (n-C6:0CoA) ⇌ 3-Oxooctanoyl-CoA + CoA | cytosol | 2.3.1.9 | WP_059627159.1 or WP_060153905.1 | -
3-hydroxyacyl-CoA dehydrogenase (3-oxooctanoyl-CoA) | 3-Oxooctanoyl-CoA + H+ + NADH ⇌ (S)-3-Hydroxyoctanoyl-CoA + NAD+ | cytosol | 1.1.1.35 | WP_059713005.1 or WP_060055011.1 or WP_069270038.1 or WP_069270534.1 or WP_069271589.1 | -
3-hydroxyacyl-CoA dehydrogenase (3-oxooctanoyl-CoA) | (S)-3-Hydroxyoctanoyl-CoA + NAD+ → 3-Oxooctanoyl-CoA + H+ + NADH | cytosol | 1.1.1.35 | WP_060055011.1 or WP_060141783.1 or WP_069271743.1 | -
Acetyl-CoA C-acyltransferase (octanoyl-CoA) (r) | Acetyl-CoA + Octanoyl-CoA (n-C8:0CoA) ⇌ 3-Oxodecanoyl-CoA + CoA | cytosol | 2.3.1.9 | WP_059627159.1 or WP_060153905.1 | -
3-hydroxyacyl-CoA dehydrogenase (3-oxodecanoyl-CoA) | 3-Oxodecanoyl-CoA + H+ + NADH ⇌ (S)-3-Hydroxydecanoyl-CoA + NAD+ | cytosol | 1.1.1.35 | WP_059713005.1 or WP_060055011.1 or WP_069270038.1 or WP_069270534.1 or WP_069271589.1 | -
3-hydroxyacyl-CoA dehydratase (3-hydroxydecanoyl-CoA) | (S)-3-Hydroxydecanoyl-CoA ⇌ Trans-Dec-2-enoyl-CoA + H2O | cytosol | 4.2.1.74 | WP_042583036.1 or WP_059489075.1 or WP_059663739.1 or WP_060055011.1 or WP_060115535.1 or WP_069271396.1 | -
Acyl-CoA dehydrogenase (decanoyl-CoA) | Decanoyl-CoA (n-C10:0CoA) + FAD ⇌ Trans-Dec-2-enoyl-CoA + FADH2 | cytosol | 1.3.99.3 | WP_045567201.1 or WP_059716030.1 or WP_069269611.1 or WP_069269764.1 or WP_069270567.1 | -
3-hydroxyacyl-CoA dehydrogenase (3-oxodecanoyl-CoA) | (S)-3-Hydroxydecanoyl-CoA + NAD+ → 3-Oxodecanoyl-CoA + H+ + NADH | cytosol | 1.1.1.35 | WP_060055011.1 or WP_060141783.1 or WP_069271743.1 | -
Acetyl-CoA C-acyltransferase (dodecanoyl-CoA) (r) | Acetyl-CoA + Dodecanoyl-CoA (n-C12:0CoA) ⇌ 3-Oxotetradecanoyl-CoA + CoA | cytosol | 2.3.1.9 | WP_059627159.1 or WP_060153905.1 | -
3-hydroxyacyl-CoA dehydrogenase (3-oxotetradecanoyl-CoA) | 3-Oxotetradecanoyl-CoA + H+ + NADH ⇌ (S)-3-Hydroxytetradecanoyl-CoA + NAD+ | cytosol | 1.1.1.35 | WP_059713005.1 or WP_060055011.1 or WP_069270038.1 or WP_069270534.1 or WP_069271589.1 | -
3-hydroxyacyl-CoA dehydrogenase (3-oxotetradecanoyl-CoA) | (S)-3-Hydroxytetradecanoyl-CoA + NAD+ → 3-Oxotetradecanoyl-CoA + H+ + NADH | cytosol | 1.1.1.35 | WP_060055011.1 or WP_060141783.1 or WP_069271743.1 | -
Acetyl-CoA C-acyltransferase (tetradecanoyl-CoA) (r) | Acetyl-CoA + Tetradecanoyl-CoA (n-C14:0CoA) ⇌ 3-Oxohexadecanoyl-CoA + CoA | cytosol | 2.3.1.9 | WP_059627159.1 or WP_060153905.1 | -
3-hydroxyacyl-CoA dehydrogenase (3-oxohexadecanoyl-CoA) | 3-Oxohexadecanoyl-CoA + H+ + NADH ⇌ (S)-3-Hydroxyhexadecanoyl-CoA + NAD+ | cytosol | 1.1.1.35 | WP_059713005.1 or WP_060055011.1 or WP_069270038.1 or WP_069270534.1 or WP_069271589.1 | -
3-hydroxyacyl-CoA dehydrogenase (3-oxohexadecanoyl-CoA) | (S)-3-Hydroxyhexadecanoyl-CoA + NAD+ → 3-Oxohexadecanoyl-CoA + H+ + NADH | cytosol | 1.1.1.35 | WP_060055011.1 or WP_060141783.1 or WP_069271743.1 | -
Acetyl-CoA acyltransferase (hexadecanoyl-CoA), (r) | 3-Oxooctadecanoyl-CoA + CoA ⇌ Acetyl-CoA + Palmitoyl-CoA (n-C16:0CoA) | cytosol | - | WP_060153905.1 | -
Acetyl-CoA carboxylase | Acetyl-CoA + ATP + Bicarbonate → ADP + H+ + Malonyl-CoA + Phosphate | cytosol | 6.4.1.2 | (WP_010089191.1 and WP_059510872.1 and WP_059801359.1) or (WP_059510872.1 and WP_059801359.1 and WP_069269864.1) or (WP_010089191.1 and WP_059510872.1 and WP_059801359.1 and WP_069269864.1) | -
Malonyl-CoA-ACP transacylase | Acyl carrier protein + Malonyl-CoA ⇌ CoA + Malonyl-[acyl-carrier protein] | cytosol | 2.3.1.86 | WP_010092650.1 or WP_059800084.1 or WP_059806110.1 or (WP_004197638.1 and WP_059800084.1) | -
Fatty acid biosynthesis (n-C12:0) | Acetoacetyl-ACP + 14 H+ + 4 Malonyl-[acyl-carrier protein] + 10 NADPH → 4 Acyl carrier protein + 4 CO2 + Dodecanoyl-ACP (n-C12:0ACP) + 5 H2O + 10 NADP+ | cytosol | - | (WP_010091831.1 and WP_059660918.1 and WP_069270010.1) or (WP_010091831.1 and WP_059660918.1 and WP_069270051.1) or (WP_006495559.1 and WP_010091831.1 and WP_059660918.1 and WP_069270010.1) or (WP_006495559.1 and WP_010091831.1 and WP_059660918.1 and WP_069270051.1) | -
Acetyl-CoA ACP transacylase | Acyl carrier protein + Acetyl-CoA ⇌ Acetyl-ACP + CoA | cytosol | 2.3.1.86 | WP_010092650.1 or WP_042583470.1 or WP_059803867.1 or WP_069269683.1 or WP_069270010.1 or WP_069270051.1 or WP_069270546.1 or WP_069270770.1 or (WP_004197638.1 and WP_042583470.1) | -
Beta-ketoacyl-ACP synthase | Acetyl-ACP + H+ + Malonyl-[acyl-carrier protein] → Acyl carrier protein + Acetoacetyl-ACP + CO2 | cytosol | 2.3.1.86 | WP_059803867.1 or WP_069269683.1 or WP_069270010.1 or WP_069270051.1 or WP_069270546.1 or WP_069270770.1 | -
Fatty acid biosynthesis (n-C14:0) | Acetoacetyl-ACP + 17 H+ + 5 Malonyl-[acyl-carrier protein] + 12 NADPH → 5 Acyl carrier protein + 5 CO2 + 6 H2O + Myristoyl-ACP (n-C14:0ACP) + 12 NADP+ | cytosol | - | (WP_042586836.1 and WP_059660918.1) or (WP_010091831.1 and WP_059660918.1 and WP_069270010.1) or (WP_010091831.1 and WP_059660918.1 and WP_069270051.1) or (WP_006495559.1 and WP_010091831.1 and WP_059660918.1 and WP_069270010.1) or (WP_006495559.1 and WP_010091831.1 and WP_059660918.1 and WP_069270051.1) | -
Fatty acid biosynthesis (n-C14:1) | Acetoacetyl-ACP + 16 H+ + 5 Malonyl-[acyl-carrier protein] + 11 NADPH → 5 Acyl carrier protein + 5 CO2 + 6 H2O + 11 NADP+ + Cis-tetradec-7-enoyl-[acyl-carrier protein] (n-C14:1) | cytosol | - | WP_006495559.1 and WP_010091831.1 and WP_059660918.1 and WP_069270051.1 | -
Fatty acid biosynthesis (n-C16:0) | Acetoacetyl-ACP + 20 H+ + 6 Malonyl-[acyl-carrier protein] + 14 NADPH → 6 Acyl carrier protein + 6 CO2 + 7 H2O + 14 NADP+ + Palmitoyl-ACP (n-C16:0ACP) | cytosol | - | (WP_042586836.1 and WP_059660918.1) or (WP_010091831.1 and WP_059660918.1 and WP_069270010.1) or (WP_010091831.1 and WP_059660918.1 and WP_069270051.1) or (WP_006495559.1 and WP_010091831.1 and WP_059660918.1 and WP_069270010.1) or (WP_006495559.1 and WP_010091831.1 and WP_059660918.1 and WP_069270051.1) | -
Fatty acid biosynthesis (n-C16:1) | Acetoacetyl-ACP + 19 H+ + 6 Malonyl-[acyl-carrier protein] + 13 NADPH → 6 Acyl carrier protein + 6 CO2 + 7 H2O + Cis-hexadec-9-enoyl-[acyl-carrier protein] (n-C16:1) + 13 NADP+ | cytosol | - | WP_006495559.1 and WP_010091831.1 and WP_059660918.1 and WP_069270051.1 | -
Fatty acid biosynthesis (n-C18:1) | Acetoacetyl-ACP + 22 H+ + 7 Malonyl-[acyl-carrier protein] + 15 NADPH → 7 Acyl carrier protein + 7 CO2 + 8 H2O + 15 NADP+ + Cis-octadec-11-enoyl-[acyl-carrier protein] (n-C18:1) | cytosol | - | (WP_042586836.1 and WP_059660918.1) or (WP_006495559.1 and WP_010091831.1 and WP_059660918.1 and WP_069270010.1 and WP_069270051.1) | -
3-hydroxy-myristoyl-ACP synthesis | Dodecanoyl-ACP (n-C12:0ACP) + 2 H+ + Malonyl-[acyl-carrier protein] + NADPH → (R)-3-Hydroxytetradecanoyl-[acyl-carrier protein] + Acyl carrier protein + CO2 + NADP+ | cytosol | - | WP_042586318.1 or WP_059529823.1 or (WP_010091831.1 and WP_069270010.1) or (WP_010091831.1 and WP_069270051.1) | -
Beta-ketoacyl-ACP synthase (2) | Acetyl-CoA + H+ + Malonyl-[acyl-carrier protein] → Acetoacetyl-ACP + CO2 + CoA | cytosol | 2.3.1.180 | WP_042583470.1 or WP_059803867.1 or WP_069270010.1 or WP_069270546.1 or WP_069270770.1 | -
Malonyl-ACP decarboxylase | H+ + Malonyl-[acyl-carrier protein] → Acetyl-ACP + CO2 | cytosol | 4.1.1.87 | WP_069270010.1 or WP_069270051.1 or WP_069270546.1 or WP_069270770.1 or (WP_060138248.1 and WP_069270040.1) | -
Acetyl-CoA C-acyltransferase (decanoyl-CoA) (r) | 3-Oxododecanoyl-CoA + CoA → Acetyl-CoA + Decanoyl-CoA (n-C10:0CoA) | cytosol | 2.3.1.9 | WP_059627159.1 or WP_060153905.1 | -
3-hydroxyacyl-CoA dehydrogenase (3-oxododecanoyl-CoA) | 3-Oxododecanoyl-CoA + H+ + NADH ⇌ (S)-3-Hydroxydodecanoyl-CoA + NAD+ | cytosol | 1.1.1.35 | WP_059713005.1 or WP_060055011.1 or WP_069270038.1 or WP_069270534.1 or WP_069271589.1 | -
3-hydroxyacyl-CoA dehydrogenase (3-oxododecanoyl-CoA) | (S)-3-Hydroxydodecanoyl-CoA + NAD+ → 3-Oxododecanoyl-CoA + H+ + NADH | cytosol | 1.1.1.35 | WP_060055011.1 or WP_060141783.1 or WP_069271743.1 | -
3-hydroxyacyl-CoA dehydrogenase (3-oxooctadecanoyl-CoA), peroxisomal | 3-Oxooctadecanoyl-CoA + H+ + NADH ⇌ (S)-3-Hydroxyoctadecanoyl-CoA + NAD+ | cytosol | 1.1.1.35 | WP_059713005.1 or WP_060055011.1 or WP_069270038.1 or WP_069271589.1 | -
3-hydroxyacyl-CoA dehydrogenase (3-oxooctadecanoyl-CoA) | (S)-3-Hydroxyoctadecanoyl-CoA + NAD+ → 3-Oxooctadecanoyl-CoA + H+ + NADH | cytosol | 1.1.1.35 | WP_060055011.1 or WP_069271743.1 | -

Genes: WP_059627159.1, WP_060153905.1, WP_069269544.1, WP_069270224.1, WP_069270243.1, WP_069270548.1, WP_069270693.1, WP_069271719.1, WP_010089191.1, WP_059510872.1, WP_059801359.1, WP_069269864.1, WP_042588411.1, WP_045567201.1, WP_059716030.1, WP_069269611.1, WP_069269764.1, WP_069270567.1, WP_010092650.1, WP_042583470.1, WP_059803867.1, WP_069269683.1, WP_069270010.1, WP_069270051.1, WP_069270546.1, WP_069270770.1, WP_004197638.1, WP_010091831.1, WP_059660918.1, WP_006495559.1, WP_042586836.1, WP_059489075.1, WP_059663739.1, WP_060055011.1, WP_060115535.1, WP_069271396.1, WP_069271743.1, WP_042583036.1, WP_059642248.1, WP_069271073.1, WP_059713005.1, WP_069270038.1, WP_069271589.1, WP_060141783.1, WP_069270534.1, WP_042586318.1, WP_059529823.1, WP_069269586.1, WP_060138248.1, WP_069270040.1, WP_059800084.1, WP_059806110.1

Subsystem: Membrane Lipid Metabolism